One subsystem of KB18 (AGStecher/OMM12-Resource), a genome-scale metabolic model of Acutalibacter muris: 15 reactions and 7 genes.

- ATP + Glucose-1-phosphate <-> PPi + ADPglucose in the cytosol. ATP:alpha-D-glucose-1-phosphate adenylyltransferase (EC 2.7.7.27), encoded by QQR29793_1. KEGG R00948; MetaNetX MNXR100243.
- ADPglucose + glycogen(n-1) -> ADP + Glycogen in the cytosol. glycogen synthase (ADPGlc) (EC 2.4.1.21), encoded by QQR29794_1.
- Amylose <-> Glycogen in the cytosol. 1,4-alpha-glucan branching enzyme (EC 2.4.1.18), encoded by QQR29792_1.
- Glucose-1-phosphate <-> D-glucose-6-phosphate in the cytosol. alpha-D-Glucose 1-phosphate 1,6-phosphomutase (EC 5.4.2.2, 2.7.5.1), encoded by QQR28532_1. KEGG R08639; MetaNetX MNXR102548.
- D-glucose-6-phosphate <-> D-fructose-6-phosphate in the cytosol. D-glucose-6-phosphate aldose-ketose-isomerase (EC 5.3.1.9), encoded by QQR29213_1. KEGG R00771; MetaNetX MNXR106678.
- beta-D-Glucose 6-phosphate <-> D-fructose-6-phosphate in the cytosol. beta-D-Glucose 6-phosphate ketol-isomerase (EC 5.3.1.9), encoded by QQR29213_1.
- D-glucose-6-phosphate <-> beta-D-Glucose 6-phosphate in the cytosol. alpha-D-Glucose 6-phosphate ketol-isomerase (EC 5.3.1.9), encoded by QQR29213_1.
- Glucose-1-phosphate <-> beta-D-Glucose 6-phosphate in the cytosol. alpha-D-glucose 1,6-phosphomutase (EC 5.4.2.2, 2.7.5.1), encoded by QQR28532_1.
- Ribose 1-phosphate <-> ribose-5-phosphate in the cytosol. D-Ribose 1,5-phosphomutase (EC 5.4.2.7, 2.7.5.6), encoded by QQR28532_1 or QQR30629_1. MetaNetX MNXR106810.
- alpha-D-Hexose 1-phosphate <-> alpha-D-Hexose 6-phosphate in the cytosol. alpha-D-Hexose 1-phosphate 1,6-phosphomutase (EC 5.4.2.2, 2.7.5.1), encoded by QQR28532_1. KEGG R03319; MetaNetX MNXR108091.
- branching glycogen -> Glycogen in the cytosol. 1,4-alpha-glucan branching enzyme (glycogen -> bglycogen) (EC 2.4.1.18), encoded by QQR29792_1.
- Ribose 1-phosphate <-> alpha-D-Ribose 5-phosphate in the cytosol. D-Ribose 1,5-phosphomutase (EC 5.4.2.7, 2.7.5.6), encoded by QQR28532_1 or QQR30629_1.
- 6-O-phosphonato-alpha-D-glucopyranose <-> 6-O-phosphonato-beta-D-fructofuranose in the cytosol. alpha-D-Glucose 6-phosphate ketol-isomerase (EC 5.3.1.9), encoded by QQR29213_1.
- H2O + 4 ATP + 4 Glucose-1-phosphate -> 4 ADP + 4 PPi + glycogen(n-1) in the cytosol. rxn90051_c0 (EC 2.4.1.21), encoded by QQR29794_1.
- H2O + Glycogen -> Maltose + Amylotriose in the extracellular space. debranching enzyme, glycogen α-1,6-glucanohydrolase (EC 3.2.1.68), encoded by QQR30800_1.

Genes: QQR29213_1, QQR29793_1, QQR28532_1, QQR30629_1, QQR29792_1, QQR29794_1, QQR30800_1

Subsystem: starch biosynthesis